One subsystem of SRR9219868.asm1 (Gibbons-Lab/2021_microbiome_course_data), a genome-scale metabolic model of an organism or community that the file does not name: 31 reactions and 35 genes.
The model file names no subsystems; reactions are grouped by the subsystem or pathway that their identifiers have in BiGG, VMH, KEGG or MetaCyc, so a group may be only a fragment of its pathway.

reaction | equation | compartment | EC | gene rule | PMID
Phosphoribosylaminoimidazole carboxylase (mutase rxn) | 5-amino-1-(5-phospho-D-ribosyl)imidazole-4-carboxylate <-> 5-phosphoribosyl-5-carboxyaminoimidazole | cytosol | 5.4.99.18 | k141_95_10 | -
Aminoimidazole riboside kinase | Aminoimidazole-riboside + ATP -> ADP + 5-amino-1-(5-phospho-D-ribosyl)imidazole + 3 H+ | cytosol | - | k141_192_28 | -
Phosphoribosylaminoimidazole carboxylase | 5-amino-1-(5-phospho-D-ribosyl)imidazole + ATP + Bicarbonate -> 5-phosphoribosyl-5-carboxyaminoimidazole + ADP + H+ + Phosphate | cytosol | 6.3.4.18 | k141_95_11 | -
Aspartate carbamoyltransferase | L-Aspartate + Carbamoyl phosphate -> N-Carbamoyl-L-aspartate + H+ + Phosphate | cytosol | 2.1.3.2 | k141_156_78 or k141_218_6 or (k141_218_6 and k141_218_7) | -
Dihydroorotase | (S)-Dihydroorotate + H2O <-> N-Carbamoyl-L-aspartate + H+ | cytosol | 3.5.2.3 | k141_182_11 or k141_213_84 or k141_218_6 or k141_246_3 | -
CTP synthase (glutamine) | ATP + L-Glutamine + H2O + UTP -> ADP + CTP + L-Glutamate + 2 H+ + Phosphate | cytosol | 6.3.4.2 | k141_274_96 | -
Dihydoorotic acid dehydrogenase (quinone8) | (S)-Dihydroorotate + Ubiquinone-8 -> Orotate + Ubiquinol-8 | cytosol | - | k141_213_181 | -
Orotate phosphoribosyltransferase | Orotidine 5'-phosphate + Diphosphate <-> Orotate + 5-Phospho-alpha-D-ribose 1-diphosphate | cytosol | 2.4.2.10 | k141_273_24 | -
Glutamine phosphoribosyldiphosphate amidotransferase | L-Glutamine + H2O + 5-Phospho-alpha-D-ribose 1-diphosphate -> L-Glutamate + Diphosphate + 5-Phospho-beta-D-ribosylamine | cytosol | 2.4.2.14 | k141_89_22 | -
Phosphoribosylglycinamide synthase | ATP + Glycine + 5-Phospho-beta-D-ribosylamine <-> ADP + N1-(5-Phospho-D-ribosyl)glycinamide + H+ + Phosphate | cytosol | 6.3.4.13 | k141_133_27 | -
Phosphoribosylglycinamide formyltransferase | 10-Formyltetrahydrofolate + N1-(5-Phospho-D-ribosyl)glycinamide <-> N2-Formyl-N1-(5-phospho-D-ribosyl)glycinamide + H+ + 5,6,7,8-Tetrahydrofolate | cytosol | 2.1.2.2 | k141_133_27 or k141_138_43 or k141_86_156 | -
Phosphoribosylformylglycinamidine synthase | ATP + N2-Formyl-N1-(5-phospho-D-ribosyl)glycinamide + L-Glutamine + H2O -> ADP + 2-(Formamido)-N1-(5-phospho-D-ribosyl)acetamidine + L-Glutamate + 2 H+ + Phosphate | cytosol | 6.3.5.3 | k141_280_38 | -
Phosphoribosylaminoimidazole synthase | ATP + 2-(Formamido)-N1-(5-phospho-D-ribosyl)acetamidine -> ADP + 5-amino-1-(5-phospho-D-ribosyl)imidazole + H+ + Phosphate | cytosol | 6.3.3.1 | k141_133_27 or k141_138_42 | -
Phosphoribosylaminoimidazolecarboxamide formyltransferase | 10-Formyltetrahydrofolate + 5-Amino-1-(5-Phospho-D-ribosyl)imidazole-4-carboxamide <-> 5-Formamido-1-(5-phospho-D-ribosyl)imidazole-4-carboxamide + 5,6,7,8-Tetrahydrofolate | cytosol | 2.1.2.3 | k141_133_28 | -
IMP cyclohydrolase | H2O + IMP <-> 5-Formamido-1-(5-phospho-D-ribosyl)imidazole-4-carboxamide | cytosol | 2.1.2.3, 3.5.4.10 | k141_133_28 | -
GAR transformylase-T | ATP + Formate + N1-(5-Phospho-D-ribosyl)glycinamide -> ADP + N2-Formyl-N1-(5-phospho-D-ribosyl)glycinamide + H+ + Phosphate | cytosol | 2.1.2.- | k141_138_43 or k141_86_156 | -
Dihydroorotic acid (menaquinone-8) | (S)-Dihydroorotate + Menaquinone 8 -> Menaquinol 8 + Orotate | cytosol | - | k141_213_181 | -
Dihydoorotic acid dehydrogenase  irreversible | (S)-Dihydroorotate + O2 -> Hydrogen peroxide + Orotate | cytosol | 1.3.99.11 | k141_192_14 or k141_213_181 | -
Orotidine-5'-phosphate decarboxylase | H+ + Orotidine 5'-phosphate -> CO2 + UMP | cytosol | 4.1.1.23 | k141_264_27 or k141_273_24 | -
Phosphoribosylaminoimidazolesuccinocarboxamide synthase | 5-amino-1-(5-phospho-D-ribosyl)imidazole-4-carboxylate + L-Aspartate + ATP -> (S)-2-[5-Amino-1-(5-phospho-D-ribosyl)imidazole-4-carboxamido]succinate + ADP + H+ + Phosphate | cytosol | 6.3.2.6 | k141_138_18 | -
Adenylosuccinate lyase | (S)-2-[5-Amino-1-(5-phospho-D-ribosyl)imidazole-4-carboxamido]succinate <-> 5-Amino-1-(5-Phospho-D-ribosyl)imidazole-4-carboxamide + Fumarate | cytosol | 4.3.2.2 | k141_213_13 | -
Adenylsuccinate lyase | N6-(1,2-Dicarboxyethyl)-AMP <-> AMP + Fumarate | cytosol | 4.3.2.2 | k141_213_13 | -
Fumarate dependent DHORD | (S)-Dihydroorotate + Fumarate -> Orotate + Succinate | cytosol | 1.3.98.1 | k141_213_181 | -
Pseudouridine kinase | ATP + Pseudouridine -> ADP + H+ + Pseudouridine 5 phosphate | cytosol | - | k141_16_24 | -
YUMP synthetase | Alpha-D-Ribose 5-phosphate + Uracil <-> H2O + Pseudouridine 5 phosphate | cytosol | - | k141_156_53 or k141_16_25 or k141_85_55 or (k141_16_6 and k141_264_11 and k141_26_2) | -
Adenylosuccinate synthase | L-Aspartate + GTP + IMP -> N6-(1,2-Dicarboxyethyl)-AMP + GDP + 2 H+ + Phosphate | cytosol | 6.3.4.4 | k141_47_27 | -
Guanylate kinase  GMPdATP | DATP + GMP <-> DADP + GDP | cytosol | 2.7.4.8 | k141_273_17 | -
GMP reductase | GMP + 2 H+ + NADPH -> IMP + NADP+ + Ammonium | cytosol | 1.7.1.7 | k141_156_9 | -
IMP dehydrogenase | H2O + IMP + NAD+ -> H+ + NADH + Xanthosine 5'-phosphate | cytosol | 1.1.1.205 | k141_138_52 | -
GMP synthase | ATP + Ammonium + Xanthosine 5'-phosphate -> AMP + GMP + 2 H+ + Diphosphate | cytosol | 6.3.5.2 | k141_138_51 | -
GMP synthase | ATP + L-Glutamine + H2O + Xanthosine 5'-phosphate -> AMP + L-Glutamate + GMP + 2 H+ + Diphosphate | cytosol | 6.3.5.2 | k141_138_51 | -

Subsystem: Purine and Pyrimidine Biosynthesis